B_uniformis (behzadk/ParaGEM): Tyrosine metabolism
Organism: an organism or community that the file does not name
4 reactions and 1 gene.
The model file names no subsystems; reactions are grouped by the subsystem or pathway that their identifiers have in BiGG, VMH, KEGG or MetaCyc, so a group may be only a fragment of its pathway.

reaction | equation | compartment | EC | gene rule | PMID
4 carboxy 2 hydroxymuconate 6 semialdehyde dehydrogenase | H2O + NAD+ + 2-Hydroxy-5-carboxymethylmuconate-Semialdehyde => 2 H+ + NADH + 5-Carboxymethyl-2-hydroxymuconate | cytosol | 1.2.1.60 | - | -
5 carboxymethyl 2 hydroxymuconate delta isomerase | 5-Carboxymethyl-2-hydroxymuconate => 5-Carboxy-2-oxohept-3-enedioate | cytosol | 5.3.3.10 | - | -
2-hydroxyhepta-2,4-diene-1,7-dioate isomerase | 2-Hydroxyhepta-2-4-dienedioate <=> 2-Oxohept-3-ene-1,7-dioate | cytosol | - | EDO53032_1 | -
2-oxo-hept-3-ene-1,7-dioate hydratase | H2O + 2-Oxohept-3-ene-1,7-dioate => 2,4-Dihydroxyhept-2-enedioate | cytosol | 4.2.1.- | - | -